Glycosphingolipid biosynthesis-globo series in Homo sapiens
Subsystem of blankName (saracardoso/Metabolic_Models), a genome-scale metabolic model of Homo sapiens. It holds 10 reactions and 13 genes.

reaction | equation | compartment | EC | gene rule | PMID
MAR00806 | globotriaosylceramide + UDP-N-acetyl-D-galactosamine -> globoside + H+ + UDP | lysosome | 2.4.1.79 | B3GALNT1 | - Closed in the default model.
MAR00801 | LacCer pool + UDP-galactose -> globotriaosylceramide + H+ + UDP | cytosol | 2.4.1.228 | A4GALT | - Closed in the default model.
MAR00803 | globotriaosylceramide + H2O -> galactose + LacCer pool | cytosol | 3.2.1.22 | GLA | - Closed in the default model.
MAR00805 | globotriaosylceramide + UDP-N-acetyl-D-galactosamine -> globoside + H+ + UDP | cytosol | 2.4.1.79 | B3GALNT1 | - Closed in the default model.
MAR00807 | globoside + H2O -> globotriaosylceramide + N-acetylgalactosamine | cytosol | 3.2.1.52 | HEXB or HEXD or HEXA | -
MAR00809 | globoside + UDP-galactose -> galactosylgloboside + H+ + UDP | cytosol | 2.4.1.- | B3GALT5 | -
MAR00812 | CMP-N-acetylneuraminate + galactosylgloboside -> CMP + monosialylgalactosylgloboside | cytosol | 2.4.99.4 | ST3GAL1 or ST3GAL4 or ST3GAL2 | -
MAR00814 | monosialylgalactosylgloboside + UDP-N-acetyl-D-galactosamine -> H+ + UDP + V3(NeuAc)2-Gb5Cer | cytosol | 2.4.99.8 | ST8SIA1 | -
MAR00810 | globoside + UDP-N-acetyl-D-galactosamine -> H+ + IV3GalNAca-Gb4Cer + UDP | cytosol | 2.4.1.88 | GBGT1 | -
MAR00811 | H2O + IV3GalNAca-Gb4Cer -> globoside + N-acetylgalactosamine | cytosol | 3.2.1.49 | NAGA | -